Glutamine Metabolism in Komagataella phaffii GS115
Subsystem of P. pastoris model iMT1026 v3 (bcoltman/Kphaffii_NearZero), a genome-scale metabolic model of Komagataella phaffii GS115. It holds 3 reactions and 5 genes.

- L-Glutamine + chorismate → H+ + L-Glutamate + Pyruvate + Anthranilate in the cytosol. anthranilate synthase (EC 4.1.3.27), encoded by PAS_chr3_0962 or PAS_chr2-1_0158 or PAS_chr2-2_0075.
- Ammonium + L-Glutamate + ATP → H+ + Phosphate + L-Glutamine + ADP in the cytosol. glutamine synthetase (EC 6.3.1.2), encoded by PAS_chr4_0785.
- L-Glutamine + D-Fructose 6-phosphate → L-Glutamate + D-Glucosamine 6-phosphate in the cytosol. glutamine-fructose-6-phosphate transaminase (EC 2.6.1.16), encoded by PAS_chr2-1_0626.